# Phosphonate and phosphinate metabolism - Escherichia coli O145:H28 RM13516 (EHEC)
KEGG pathway ecoh00440
Organism: Escherichia coli O145:H28 RM13516 (EHEC) (Prokaryotes > Bacteria > Enterobacteria > Escherichia)
Derived from the reference map by orthology, which does not show that the pathway is active here.
Class: Metabolism > Metabolism of other amino acids

Reactions
* Methylphosphonate => alpha-D-Ribose 1-methylphosphonate 5-triphosphate. ATP + Methylphosphonate <=> alpha-D-Ribose 1-methylphosphonate 5-triphosphate + Adenine (R10185, EC 2.7.8.37). Catalysed by alpha-D-ribose 1-methylphosphonate 5-triphosphate synthase subunit PhnL: phnL (ECRM13516_4980); alpha-D-ribose 1-methylphosphonate 5-triphosphate synthase subunit PhnI: phnI (ECRM13516_4983); alpha-D-ribose 1-methylphosphonate 5-triphosphate synthase subunit PhnH: phnH (ECRM13516_4984); alpha-D-ribose 1-methylphosphonate 5-triphosphate synthase subunit PhnG: phnG (ECRM13516_4985).
* alpha-D-Ribose 1-methylphosphonate 5-triphosphate => alpha-D-Ribose 1-methylphosphonate 5-phosphate. alpha-D-Ribose 1-methylphosphonate 5-triphosphate + H2O <=> alpha-D-Ribose 1-methylphosphonate 5-phosphate + Diphosphate (R10186, EC 3.6.1.63). Catalysed by alpha-D-ribose 1-methylphosphonate 5-triphosphate diphosphatase: phnM (ECRM13516_4979).
* alpha-D-Ribose 1-methylphosphonate 5-phosphate => Methane + alpha-D-Ribose 1,2-cyclic phosphate 5-phosphate. alpha-D-Ribose 1-methylphosphonate 5-phosphate + S-Adenosyl-L-methionine + Reduced acceptor <=> alpha-D-Ribose 1,2-cyclic phosphate 5-phosphate + Methane + L-Methionine + 5'-Deoxyadenosine + Acceptor (R10204, EC 4.7.1.1). Catalysed by alpha-D-ribose 1-methylphosphonate 5-phosphate C-P lyase: phnJ (ECRM13516_4982).
* alpha-D-Ribose 1,2-cyclic phosphate 5-phosphate => D-Ribose 1,5-bisphosphate. alpha-D-Ribose 1,2-cyclic phosphate 5-phosphate + H2O <=> D-Ribose 1,5-bisphosphate (R10205, EC 3.1.4.55). Catalysed by phosphoribosyl 1,2-cyclic phosphate phosphodiesterase: phnP (ECRM13516_4976).
* 2-Aminoethylphosphonate => 2-Acetamidoethylphosphonate. Acetyl-CoA + 2-Aminoethylphosphonate <=> 2-Acetamidoethylphosphonate + CoA (R11479, EC 2.3.1.280). Catalysed by (aminoalkyl)phosphonate N-acetyltransferase / [protein]-L-lysine N-acetyltransferase: phnO (ECRM13516_4977).
